De Novo Triacylglycerol Biosynthesis TG(22:0/i-15:0/i-22:0) (SMP0110028, PW111071)

Organism: Bos taurus
Category: Metabolite Pathway / Metabolic
Propagated by homology from SMP0036593

Description:
A triglyceride (TG, triacylglycerol, TAG, or triacylglyceride) is an ester derived from glycerol and three fatty acids. Triglycerides are the main constituents of body fat in humans and other animals, as well as vegetable fat. They are also present in the blood to enable the bidirectional transference of adipose fat and blood glucose from the liver, and are a major component of human skin oils (Wikipedia). De novo biosynthesis of triglycerides is also known as the phosphatidic acid pathway, and it is mainly associated with the liver and adipose tissue. All membrane-localized enzymes are coloured dark green in the image. First, dihydroxyacetone phosphate (or glycerone phosphate) from glycolysis is used by the cytosolic enzyme glycerol-3-phosphate dehydrogenase [NAD(+)] to synthesize sn-glycerol 3-phosphate. Second, the mitochondrial outer membrane enzyme glycerol-3-phosphate acyltransferase esterifies an acyl-group to the sn-1 position of sn-glycerol 3-phosphate to form 1-acyl-sn-glycerol 3-phosphate (lysophosphatidic acid or LPA). The next three steps are localized to the endoplasmic reticulum membrane. The enzyme 1-acyl-sn-glycerol-3-phosphate acyltransferase converts LPA into phosphatidic acid (1,2-diacyl-sn-glycerol 3-phosphate) by esterifying an acyl-group to the sn-2 position of the glycerol backbone. Next, magnesium-dependent phosphatidate phosphatase catalyzes the conversion of phosphatidic acid into diacylglycerol. Last, the enzyme diacylglycerol O-acyltransferase synthesizes triacylglycerol from diacylglycerol and a fatty acyl-CoA.

Proteins:
Glycerol-3-phosphate dehydrogenase [NAD(+)], cytoplasmic (GPD1, Q5EA88); Dihydroxyacetone phosphate acyltransferase (GNPAT, A4IF87); Lipin 1 (LPIN1, E1BPE8); Diacylglycerol O-acyltransferase 1 (DGAT1, Q8MK44); 1-acyl-sn-glycerol-3-phosphate acyltransferase alpha (AGPAT1, Q95JH2)

Metabolites:
Coenzyme A; DG(22:0/i-15:0/0:0); Dihydroxyacetone phosphate; Docosanoyl-CoA; Glycerol 3-phosphate; Hydrogen Ion; Isodocosanoyl-CoA; Isopentadecanoyl-CoA; LPA(22:0/0:0); NAD; NADH; PA(22:0/i-15:0); Phosphate; TG(22:0/i-15:0/i-22:0); Water

Steps:
1. NADH + Dihydroxyacetone phosphate + Hydrogen Ion => NAD + Glycerol 3-phosphate; catalyst: Glycerol-3-phosphate dehydrogenase [NAD(+)], cytoplasmic (GPD1)
2. Docosanoyl-CoA + Glycerol 3-phosphate => Coenzyme A + LPA(22:0/0:0); catalyst: Dihydroxyacetone phosphate acyltransferase (GNPAT)
3. Transport: LPA(22:0/0:0) [Mitochondrial Outer Membrane] => LPA(22:0/0:0) [Endoplasmic Reticulum Membrane]
4. Isopentadecanoyl-CoA + LPA(22:0/0:0) => Coenzyme A + PA(22:0/i-15:0); catalyst: 1-acyl-sn-glycerol-3-phosphate acyltransferase alpha (AGPAT1)
5. PA(22:0/i-15:0) + Water => DG(22:0/i-15:0/0:0) + Phosphate; catalyst: Lipin 1 (LPIN1)
6. DG(22:0/i-15:0/0:0) + Isodocosanoyl-CoA => Coenzyme A + TG(22:0/i-15:0/i-22:0); catalyst: Diacylglycerol O-acyltransferase 1 (DGAT1)

Linked pathways:
Glycolysis via Dihydroxyacetone phosphate

References:
PMID 8944226, PMID 16305752, PMID 11860120, PMID 19393038, PMID 11827942, PMID 12077321